Reactions with no subsystem in Komagataella phaffii GS115 (part 94 of 129)
Subsystem of modelPP_Amylase (edkerk/pcSecYeastSpecies), a genome-scale metabolic model of Komagataella phaffii GS115. It holds 18092 reactions and 849 genes.

15544. r_PAS_chr2-1_0409_peptide_translation
   1586 H2O + 793 ATP + 793 GTP + 15 L-Tyrosyl-tRNA(Tyr) + 21 L-Alanyl-tRNA(Ala) + 15 L-Arginyl-tRNA(Arg) + 18 L-Asparaginyl-tRNA(Asn) + 7 L-Cysteinyl-tRNA(Cys) + 12 L-Glutaminyl-tRNA(Gln) + 17 Glycyl-tRNA(Gly) + 13 L-Histidyl-tRNA(His) + 21 L-Isoleucyl-tRNA(Ile) + 56 L-Leucyl-tRNA(Leu) + 24 L-Lysine-tRNA (Lys) + 19 L-Methionyl-tRNA (Met) + 25 L-Phenylalanyl-tRNA(Phe) + 17 L-Prolyl-tRNA(Pro) + 24 L-Seryl-tRNA(Ser) + 13 L-Threonyl-tRNA(Thr) + 12 L-Tryptophanyl-tRNA(Trp) + 25 L-Valyl-tRNA(Val) + 25 L-Aspartyl-tRNA(Asp) + 17 L-Glutamyl-tRNA(Glu) -> 1586 H+ + 1586 Phosphate + 793 ADP + 793 GDP + 15 tRNA(Tyr) + 21 tRNA(Ala) + 15 tRNA(Arg) + 18 tRNA(Asn) + 7 tRNA(Cys) + 12 tRNA(Gln) + 17 tRNA(Gly) + 13 tRNA(His) + 21 tRNA(Ile) + 56 tRNA(Leu) + 24 tRNA(Lys) + 19 tRNA(Met) + 25 tRNA(Phe) + 17 tRNA(Pro) + 24 tRNA(Ser) + 13 tRNA(Thr) + 12 tRNA(Trp) + 25 tRNA(Val) + 25 tRNA(Asp) + 17 tRNA (Glu) + PAS_chr2-1_0409_peptide  (cytoplasm)

15545. r_PAS_chr2-1_0415_peptide_translation
   2290 H2O + 1145 ATP + 1145 GTP + 19 L-Tyrosyl-tRNA(Tyr) + 44 L-Alanyl-tRNA(Ala) + 26 L-Arginyl-tRNA(Arg) + 28 L-Asparaginyl-tRNA(Asn) + 10 L-Cysteinyl-tRNA(Cys) + 24 L-Glutaminyl-tRNA(Gln) + 32 Glycyl-tRNA(Gly) + 11 L-Histidyl-tRNA(His) + 34 L-Isoleucyl-tRNA(Ile) + 50 L-Leucyl-tRNA(Leu) + 37 L-Lysine-tRNA (Lys) + 8 L-Methionyl-tRNA (Met) + 24 L-Phenylalanyl-tRNA(Phe) + 31 L-Prolyl-tRNA(Pro) + 47 L-Seryl-tRNA(Ser) + 25 L-Threonyl-tRNA(Thr) + 7 L-Tryptophanyl-tRNA(Trp) + 41 L-Valyl-tRNA(Val) + 39 L-Aspartyl-tRNA(Asp) + 35 L-Glutamyl-tRNA(Glu) -> 2290 H+ + 2290 Phosphate + 1145 ADP + 1145 GDP + 19 tRNA(Tyr) + 44 tRNA(Ala) + 26 tRNA(Arg) + 28 tRNA(Asn) + 10 tRNA(Cys) + 24 tRNA(Gln) + 32 tRNA(Gly) + 11 tRNA(His) + 34 tRNA(Ile) + 50 tRNA(Leu) + 37 tRNA(Lys) + 8 tRNA(Met) + 24 tRNA(Phe) + 31 tRNA(Pro) + 47 tRNA(Ser) + 25 tRNA(Thr) + 7 tRNA(Trp) + 41 tRNA(Val) + 39 tRNA(Asp) + 35 tRNA (Glu) + PAS_chr2-1_0415_peptide  (cytoplasm)

15546. r_PAS_chr2-1_0419_peptide_translation
   1470 H2O + 735 ATP + 735 GTP + 18 L-Tyrosyl-tRNA(Tyr) + 22 L-Alanyl-tRNA(Ala) + 16 L-Arginyl-tRNA(Arg) + 16 L-Asparaginyl-tRNA(Asn) + 4 L-Cysteinyl-tRNA(Cys) + 13 L-Glutaminyl-tRNA(Gln) + 31 Glycyl-tRNA(Gly) + 8 L-Histidyl-tRNA(His) + 35 L-Isoleucyl-tRNA(Ile) + 35 L-Leucyl-tRNA(Leu) + 29 L-Lysine-tRNA (Lys) + 8 L-Methionyl-tRNA (Met) + 21 L-Phenylalanyl-tRNA(Phe) + 14 L-Prolyl-tRNA(Pro) + 29 L-Seryl-tRNA(Ser) + 24 L-Threonyl-tRNA(Thr) + 2 L-Tryptophanyl-tRNA(Trp) + 16 L-Valyl-tRNA(Val) + 13 L-Aspartyl-tRNA(Asp) + 13 L-Glutamyl-tRNA(Glu) -> 1470 H+ + 1470 Phosphate + 735 ADP + 735 GDP + 18 tRNA(Tyr) + 22 tRNA(Ala) + 16 tRNA(Arg) + 16 tRNA(Asn) + 4 tRNA(Cys) + 13 tRNA(Gln) + 31 tRNA(Gly) + 8 tRNA(His) + 35 tRNA(Ile) + 35 tRNA(Leu) + 29 tRNA(Lys) + 8 tRNA(Met) + 21 tRNA(Phe) + 14 tRNA(Pro) + 29 tRNA(Ser) + 24 tRNA(Thr) + 2 tRNA(Trp) + 16 tRNA(Val) + 13 tRNA(Asp) + 13 tRNA (Glu) + PAS_chr2-1_0419_peptide  (cytoplasm)

15547. r_PAS_chr2-1_0422_peptide_translation
   706 H2O + 353 ATP + 353 GTP + 11 L-Tyrosyl-tRNA(Tyr) + 6 L-Alanyl-tRNA(Ala) + 11 L-Arginyl-tRNA(Arg) + 5 L-Asparaginyl-tRNA(Asn) + L-Cysteinyl-tRNA(Cys) + 6 L-Glutaminyl-tRNA(Gln) + 10 Glycyl-tRNA(Gly) + 6 L-Histidyl-tRNA(His) + 9 L-Isoleucyl-tRNA(Ile) + 17 L-Leucyl-tRNA(Leu) + 15 L-Lysine-tRNA (Lys) + 3 L-Methionyl-tRNA (Met) + 9 L-Phenylalanyl-tRNA(Phe) + 6 L-Prolyl-tRNA(Pro) + 9 L-Seryl-tRNA(Ser) + 5 L-Threonyl-tRNA(Thr) + 2 L-Tryptophanyl-tRNA(Trp) + 10 L-Valyl-tRNA(Val) + 16 L-Aspartyl-tRNA(Asp) + 19 L-Glutamyl-tRNA(Glu) -> 706 H+ + 706 Phosphate + 353 ADP + 353 GDP + 11 tRNA(Tyr) + 6 tRNA(Ala) + 11 tRNA(Arg) + 5 tRNA(Asn) + tRNA(Cys) + 6 tRNA(Gln) + 10 tRNA(Gly) + 6 tRNA(His) + 9 tRNA(Ile) + 17 tRNA(Leu) + 15 tRNA(Lys) + 3 tRNA(Met) + 9 tRNA(Phe) + 6 tRNA(Pro) + 9 tRNA(Ser) + 5 tRNA(Thr) + 2 tRNA(Trp) + 10 tRNA(Val) + 16 tRNA(Asp) + 19 tRNA (Glu) + PAS_chr2-1_0422_peptide  (cytoplasm)

15548. r_PAS_chr2-1_0423_peptide_translation
   1730 H2O + 865 ATP + 865 GTP + 19 L-Tyrosyl-tRNA(Tyr) + 25 L-Alanyl-tRNA(Ala) + 9 L-Arginyl-tRNA(Arg) + 29 L-Asparaginyl-tRNA(Asn) + L-Cysteinyl-tRNA(Cys) + 16 L-Glutaminyl-tRNA(Gln) + 22 Glycyl-tRNA(Gly) + 8 L-Histidyl-tRNA(His) + 30 L-Isoleucyl-tRNA(Ile) + 39 L-Leucyl-tRNA(Leu) + 21 L-Lysine-tRNA (Lys) + 5 L-Methionyl-tRNA (Met) + 29 L-Phenylalanyl-tRNA(Phe) + 15 L-Prolyl-tRNA(Pro) + 39 L-Seryl-tRNA(Ser) + 21 L-Threonyl-tRNA(Thr) + 9 L-Tryptophanyl-tRNA(Trp) + 36 L-Valyl-tRNA(Val) + 25 L-Aspartyl-tRNA(Asp) + 34 L-Glutamyl-tRNA(Glu) -> 1730 H+ + 1730 Phosphate + 865 ADP + 865 GDP + 19 tRNA(Tyr) + 25 tRNA(Ala) + 9 tRNA(Arg) + 29 tRNA(Asn) + tRNA(Cys) + 16 tRNA(Gln) + 22 tRNA(Gly) + 8 tRNA(His) + 30 tRNA(Ile) + 39 tRNA(Leu) + 21 tRNA(Lys) + 5 tRNA(Met) + 29 tRNA(Phe) + 15 tRNA(Pro) + 39 tRNA(Ser) + 21 tRNA(Thr) + 9 tRNA(Trp) + 36 tRNA(Val) + 25 tRNA(Asp) + 34 tRNA (Glu) + PAS_chr2-1_0423_peptide  (cytoplasm)

15549. r_PAS_chr2-1_0424_peptide_translation
   3950 H2O + 1975 ATP + 1975 GTP + 43 L-Tyrosyl-tRNA(Tyr) + 40 L-Alanyl-tRNA(Ala) + 42 L-Arginyl-tRNA(Arg) + 75 L-Asparaginyl-tRNA(Asn) + 13 L-Cysteinyl-tRNA(Cys) + 38 L-Glutaminyl-tRNA(Gln) + 56 Glycyl-tRNA(Gly) + 26 L-Histidyl-tRNA(His) + 72 L-Isoleucyl-tRNA(Ile) + 90 L-Leucyl-tRNA(Leu) + 78 L-Lysine-tRNA (Lys) + 18 L-Methionyl-tRNA (Met) + 50 L-Phenylalanyl-tRNA(Phe) + 27 L-Prolyl-tRNA(Pro) + 76 L-Seryl-tRNA(Ser) + 55 L-Threonyl-tRNA(Thr) + 11 L-Tryptophanyl-tRNA(Trp) + 55 L-Valyl-tRNA(Val) + 55 L-Aspartyl-tRNA(Asp) + 67 L-Glutamyl-tRNA(Glu) -> 3950 H+ + 3950 Phosphate + 1975 ADP + 1975 GDP + 43 tRNA(Tyr) + 40 tRNA(Ala) + 42 tRNA(Arg) + 75 tRNA(Asn) + 13 tRNA(Cys) + 38 tRNA(Gln) + 56 tRNA(Gly) + 26 tRNA(His) + 72 tRNA(Ile) + 90 tRNA(Leu) + 78 tRNA(Lys) + 18 tRNA(Met) + 50 tRNA(Phe) + 27 tRNA(Pro) + 76 tRNA(Ser) + 55 tRNA(Thr) + 11 tRNA(Trp) + 55 tRNA(Val) + 55 tRNA(Asp) + 67 tRNA (Glu) + PAS_chr2-1_0424_peptide  (cytoplasm)

15550. r_PAS_chr2-1_0437_peptide_translation
   1338 H2O + 669 ATP + 669 GTP + 11 L-Tyrosyl-tRNA(Tyr) + 31 L-Alanyl-tRNA(Ala) + 10 L-Arginyl-tRNA(Arg) + 15 L-Asparaginyl-tRNA(Asn) + 2 L-Cysteinyl-tRNA(Cys) + 5 L-Glutaminyl-tRNA(Gln) + 29 Glycyl-tRNA(Gly) + 5 L-Histidyl-tRNA(His) + 23 L-Isoleucyl-tRNA(Ile) + 20 L-Leucyl-tRNA(Leu) + 25 L-Lysine-tRNA (Lys) + 6 L-Methionyl-tRNA (Met) + 11 L-Phenylalanyl-tRNA(Phe) + 12 L-Prolyl-tRNA(Pro) + 26 L-Seryl-tRNA(Ser) + 26 L-Threonyl-tRNA(Thr) + 3 L-Tryptophanyl-tRNA(Trp) + 37 L-Valyl-tRNA(Val) + 20 L-Aspartyl-tRNA(Asp) + 17 L-Glutamyl-tRNA(Glu) -> 1338 H+ + 1338 Phosphate + 669 ADP + 669 GDP + 11 tRNA(Tyr) + 31 tRNA(Ala) + 10 tRNA(Arg) + 15 tRNA(Asn) + 2 tRNA(Cys) + 5 tRNA(Gln) + 29 tRNA(Gly) + 5 tRNA(His) + 23 tRNA(Ile) + 20 tRNA(Leu) + 25 tRNA(Lys) + 6 tRNA(Met) + 11 tRNA(Phe) + 12 tRNA(Pro) + 26 tRNA(Ser) + 26 tRNA(Thr) + 3 tRNA(Trp) + 37 tRNA(Val) + 20 tRNA(Asp) + 17 tRNA (Glu) + PAS_chr2-1_0437_peptide  (cytoplasm)

15551. r_PAS_chr2-1_0453_peptide_translation
   1986 H2O + 993 ATP + 993 GTP + 16 L-Tyrosyl-tRNA(Tyr) + 45 L-Alanyl-tRNA(Ala) + 10 L-Arginyl-tRNA(Arg) + 24 L-Asparaginyl-tRNA(Asn) + 6 L-Cysteinyl-tRNA(Cys) + 17 L-Glutaminyl-tRNA(Gln) + 40 Glycyl-tRNA(Gly) + 5 L-Histidyl-tRNA(His) + 41 L-Isoleucyl-tRNA(Ile) + 33 L-Leucyl-tRNA(Leu) + 36 L-Lysine-tRNA (Lys) + 12 L-Methionyl-tRNA (Met) + 20 L-Phenylalanyl-tRNA(Phe) + 23 L-Prolyl-tRNA(Pro) + 41 L-Seryl-tRNA(Ser) + 27 L-Threonyl-tRNA(Thr) + 8 L-Tryptophanyl-tRNA(Trp) + 35 L-Valyl-tRNA(Val) + 29 L-Aspartyl-tRNA(Asp) + 28 L-Glutamyl-tRNA(Glu) -> 1986 H+ + 1986 Phosphate + 993 ADP + 993 GDP + 16 tRNA(Tyr) + 45 tRNA(Ala) + 10 tRNA(Arg) + 24 tRNA(Asn) + 6 tRNA(Cys) + 17 tRNA(Gln) + 40 tRNA(Gly) + 5 tRNA(His) + 41 tRNA(Ile) + 33 tRNA(Leu) + 36 tRNA(Lys) + 12 tRNA(Met) + 20 tRNA(Phe) + 23 tRNA(Pro) + 41 tRNA(Ser) + 27 tRNA(Thr) + 8 tRNA(Trp) + 35 tRNA(Val) + 29 tRNA(Asp) + 28 tRNA (Glu) + PAS_chr2-1_0453_peptide  (cytoplasm)

15552. r_PAS_chr2-1_0454_peptide_translation
   1662 H2O + 831 ATP + 831 GTP + 25 L-Tyrosyl-tRNA(Tyr) + 24 L-Alanyl-tRNA(Ala) + 17 L-Arginyl-tRNA(Arg) + 20 L-Asparaginyl-tRNA(Asn) + 8 L-Cysteinyl-tRNA(Cys) + 20 L-Glutaminyl-tRNA(Gln) + 32 Glycyl-tRNA(Gly) + 10 L-Histidyl-tRNA(His) + 21 L-Isoleucyl-tRNA(Ile) + 41 L-Leucyl-tRNA(Leu) + 17 L-Lysine-tRNA (Lys) + 5 L-Methionyl-tRNA (Met) + 20 L-Phenylalanyl-tRNA(Phe) + 16 L-Prolyl-tRNA(Pro) + 23 L-Seryl-tRNA(Ser) + 13 L-Threonyl-tRNA(Thr) + 16 L-Tryptophanyl-tRNA(Trp) + 22 L-Valyl-tRNA(Val) + 41 L-Aspartyl-tRNA(Asp) + 24 L-Glutamyl-tRNA(Glu) -> 1662 H+ + 1662 Phosphate + 831 ADP + 831 GDP + 25 tRNA(Tyr) + 24 tRNA(Ala) + 17 tRNA(Arg) + 20 tRNA(Asn) + 8 tRNA(Cys) + 20 tRNA(Gln) + 32 tRNA(Gly) + 10 tRNA(His) + 21 tRNA(Ile) + 41 tRNA(Leu) + 17 tRNA(Lys) + 5 tRNA(Met) + 20 tRNA(Phe) + 16 tRNA(Pro) + 23 tRNA(Ser) + 13 tRNA(Thr) + 16 tRNA(Trp) + 22 tRNA(Val) + 41 tRNA(Asp) + 24 tRNA (Glu) + PAS_chr2-1_0454_peptide  (cytoplasm)

15553. r_PAS_chr2-1_0456_peptide_translation
   2910 H2O + 1455 ATP + 1455 GTP + 16 L-Tyrosyl-tRNA(Tyr) + 65 L-Alanyl-tRNA(Ala) + 42 L-Arginyl-tRNA(Arg) + 37 L-Asparaginyl-tRNA(Asn) + 13 L-Cysteinyl-tRNA(Cys) + 18 L-Glutaminyl-tRNA(Gln) + 51 Glycyl-tRNA(Gly) + 15 L-Histidyl-tRNA(His) + 44 L-Isoleucyl-tRNA(Ile) + 60 L-Leucyl-tRNA(Leu) + 43 L-Lysine-tRNA (Lys) + 12 L-Methionyl-tRNA (Met) + 23 L-Phenylalanyl-tRNA(Phe) + 31 L-Prolyl-tRNA(Pro) + 48 L-Seryl-tRNA(Ser) + 47 L-Threonyl-tRNA(Thr) + 6 L-Tryptophanyl-tRNA(Trp) + 63 L-Valyl-tRNA(Val) + 37 L-Aspartyl-tRNA(Asp) + 56 L-Glutamyl-tRNA(Glu) -> 2910 H+ + 2910 Phosphate + 1455 ADP + 1455 GDP + 16 tRNA(Tyr) + 65 tRNA(Ala) + 42 tRNA(Arg) + 37 tRNA(Asn) + 13 tRNA(Cys) + 18 tRNA(Gln) + 51 tRNA(Gly) + 15 tRNA(His) + 44 tRNA(Ile) + 60 tRNA(Leu) + 43 tRNA(Lys) + 12 tRNA(Met) + 23 tRNA(Phe) + 31 tRNA(Pro) + 48 tRNA(Ser) + 47 tRNA(Thr) + 6 tRNA(Trp) + 63 tRNA(Val) + 37 tRNA(Asp) + 56 tRNA (Glu) + PAS_chr2-1_0456_peptide  (cytoplasm)

15554. r_PAS_chr2-1_0466_peptide_translation
   2742 H2O + 1371 ATP + 1371 GTP + 23 L-Tyrosyl-tRNA(Tyr) + 44 L-Alanyl-tRNA(Ala) + 46 L-Arginyl-tRNA(Arg) + 38 L-Asparaginyl-tRNA(Asn) + 10 L-Cysteinyl-tRNA(Cys) + 24 L-Glutaminyl-tRNA(Gln) + 39 Glycyl-tRNA(Gly) + 15 L-Histidyl-tRNA(His) + 39 L-Isoleucyl-tRNA(Ile) + 83 L-Leucyl-tRNA(Leu) + 29 L-Lysine-tRNA (Lys) + 11 L-Methionyl-tRNA (Met) + 22 L-Phenylalanyl-tRNA(Phe) + 37 L-Prolyl-tRNA(Pro) + 54 L-Seryl-tRNA(Ser) + 53 L-Threonyl-tRNA(Thr) + 7 L-Tryptophanyl-tRNA(Trp) + 44 L-Valyl-tRNA(Val) + 23 L-Aspartyl-tRNA(Asp) + 44 L-Glutamyl-tRNA(Glu) -> 2742 H+ + 2742 Phosphate + 1371 ADP + 1371 GDP + 23 tRNA(Tyr) + 44 tRNA(Ala) + 46 tRNA(Arg) + 38 tRNA(Asn) + 10 tRNA(Cys) + 24 tRNA(Gln) + 39 tRNA(Gly) + 15 tRNA(His) + 39 tRNA(Ile) + 83 tRNA(Leu) + 29 tRNA(Lys) + 11 tRNA(Met) + 22 tRNA(Phe) + 37 tRNA(Pro) + 54 tRNA(Ser) + 53 tRNA(Thr) + 7 tRNA(Trp) + 44 tRNA(Val) + 23 tRNA(Asp) + 44 tRNA (Glu) + PAS_chr2-1_0466_peptide  (cytoplasm)

15555. r_PAS_chr2-1_0472_peptide_translation
   1406 H2O + 703 ATP + 703 GTP + 12 L-Tyrosyl-tRNA(Tyr) + 35 L-Alanyl-tRNA(Ala) + 7 L-Arginyl-tRNA(Arg) + 12 L-Asparaginyl-tRNA(Asn) + 6 L-Cysteinyl-tRNA(Cys) + 11 L-Glutaminyl-tRNA(Gln) + 41 Glycyl-tRNA(Gly) + 7 L-Histidyl-tRNA(His) + 23 L-Isoleucyl-tRNA(Ile) + 29 L-Leucyl-tRNA(Leu) + 25 L-Lysine-tRNA (Lys) + 3 L-Methionyl-tRNA (Met) + 8 L-Phenylalanyl-tRNA(Phe) + 14 L-Prolyl-tRNA(Pro) + 21 L-Seryl-tRNA(Ser) + 17 L-Threonyl-tRNA(Thr) + 6 L-Tryptophanyl-tRNA(Trp) + 37 L-Valyl-tRNA(Val) + 18 L-Aspartyl-tRNA(Asp) + 19 L-Glutamyl-tRNA(Glu) -> 1406 H+ + 1406 Phosphate + 703 ADP + 703 GDP + 12 tRNA(Tyr) + 35 tRNA(Ala) + 7 tRNA(Arg) + 12 tRNA(Asn) + 6 tRNA(Cys) + 11 tRNA(Gln) + 41 tRNA(Gly) + 7 tRNA(His) + 23 tRNA(Ile) + 29 tRNA(Leu) + 25 tRNA(Lys) + 3 tRNA(Met) + 8 tRNA(Phe) + 14 tRNA(Pro) + 21 tRNA(Ser) + 17 tRNA(Thr) + 6 tRNA(Trp) + 37 tRNA(Val) + 18 tRNA(Asp) + 19 tRNA (Glu) + PAS_chr2-1_0472_peptide  (cytoplasm)

15556. r_PAS_chr2-1_0473_peptide_translation
   1866 H2O + 933 ATP + 933 GTP + 21 L-Tyrosyl-tRNA(Tyr) + 14 L-Alanyl-tRNA(Ala) + 17 L-Arginyl-tRNA(Arg) + 22 L-Asparaginyl-tRNA(Asn) + 4 L-Cysteinyl-tRNA(Cys) + 28 L-Glutaminyl-tRNA(Gln) + 29 Glycyl-tRNA(Gly) + 9 L-Histidyl-tRNA(His) + 32 L-Isoleucyl-tRNA(Ile) + 58 L-Leucyl-tRNA(Leu) + 29 L-Lysine-tRNA (Lys) + 6 L-Methionyl-tRNA (Met) + 12 L-Phenylalanyl-tRNA(Phe) + 23 L-Prolyl-tRNA(Pro) + 42 L-Seryl-tRNA(Ser) + 29 L-Threonyl-tRNA(Thr) + 2 L-Tryptophanyl-tRNA(Trp) + 30 L-Valyl-tRNA(Val) + 27 L-Aspartyl-tRNA(Asp) + 32 L-Glutamyl-tRNA(Glu) -> 1866 H+ + 1866 Phosphate + 933 ADP + 933 GDP + 21 tRNA(Tyr) + 14 tRNA(Ala) + 17 tRNA(Arg) + 22 tRNA(Asn) + 4 tRNA(Cys) + 28 tRNA(Gln) + 29 tRNA(Gly) + 9 tRNA(His) + 32 tRNA(Ile) + 58 tRNA(Leu) + 29 tRNA(Lys) + 6 tRNA(Met) + 12 tRNA(Phe) + 23 tRNA(Pro) + 42 tRNA(Ser) + 29 tRNA(Thr) + 2 tRNA(Trp) + 30 tRNA(Val) + 27 tRNA(Asp) + 32 tRNA (Glu) + PAS_chr2-1_0473_peptide  (cytoplasm)

15557. r_PAS_chr2-1_0478_peptide_translation
   626 H2O + 313 ATP + 313 GTP + 4 L-Tyrosyl-tRNA(Tyr) + 13 L-Alanyl-tRNA(Ala) + 10 L-Arginyl-tRNA(Arg) + 2 L-Asparaginyl-tRNA(Asn) + 8 L-Glutaminyl-tRNA(Gln) + 17 Glycyl-tRNA(Gly) + 2 L-Histidyl-tRNA(His) + 13 L-Isoleucyl-tRNA(Ile) + 11 L-Leucyl-tRNA(Leu) + 10 L-Lysine-tRNA (Lys) + 2 L-Methionyl-tRNA (Met) + 4 L-Phenylalanyl-tRNA(Phe) + 5 L-Prolyl-tRNA(Pro) + 9 L-Seryl-tRNA(Ser) + 11 L-Threonyl-tRNA(Thr) + 14 L-Valyl-tRNA(Val) + 11 L-Aspartyl-tRNA(Asp) + 10 L-Glutamyl-tRNA(Glu) -> 626 H+ + 626 Phosphate + 313 ADP + 313 GDP + 4 tRNA(Tyr) + 13 tRNA(Ala) + 10 tRNA(Arg) + 2 tRNA(Asn) + 8 tRNA(Gln) + 17 tRNA(Gly) + 2 tRNA(His) + 13 tRNA(Ile) + 11 tRNA(Leu) + 10 tRNA(Lys) + 2 tRNA(Met) + 4 tRNA(Phe) + 5 tRNA(Pro) + 9 tRNA(Ser) + 11 tRNA(Thr) + 14 tRNA(Val) + 11 tRNA(Asp) + 10 tRNA (Glu) + PAS_chr2-1_0478_peptide  (cytoplasm)

15558. r_PAS_chr2-1_0487_peptide_translation
   2650 H2O + 1325 ATP + 1325 GTP + 34 L-Tyrosyl-tRNA(Tyr) + 26 L-Alanyl-tRNA(Ala) + 26 L-Arginyl-tRNA(Arg) + 21 L-Asparaginyl-tRNA(Asn) + 10 L-Cysteinyl-tRNA(Cys) + 26 L-Glutaminyl-tRNA(Gln) + 34 Glycyl-tRNA(Gly) + 15 L-Histidyl-tRNA(His) + 38 L-Isoleucyl-tRNA(Ile) + 64 L-Leucyl-tRNA(Leu) + 50 L-Lysine-tRNA (Lys) + 10 L-Methionyl-tRNA (Met) + 39 L-Phenylalanyl-tRNA(Phe) + 33 L-Prolyl-tRNA(Pro) + 55 L-Seryl-tRNA(Ser) + 38 L-Threonyl-tRNA(Thr) + 13 L-Tryptophanyl-tRNA(Trp) + 41 L-Valyl-tRNA(Val) + 51 L-Aspartyl-tRNA(Asp) + 38 L-Glutamyl-tRNA(Glu) -> 2650 H+ + 2650 Phosphate + 1325 ADP + 1325 GDP + 34 tRNA(Tyr) + 26 tRNA(Ala) + 26 tRNA(Arg) + 21 tRNA(Asn) + 10 tRNA(Cys) + 26 tRNA(Gln) + 34 tRNA(Gly) + 15 tRNA(His) + 38 tRNA(Ile) + 64 tRNA(Leu) + 50 tRNA(Lys) + 10 tRNA(Met) + 39 tRNA(Phe) + 33 tRNA(Pro) + 55 tRNA(Ser) + 38 tRNA(Thr) + 13 tRNA(Trp) + 41 tRNA(Val) + 51 tRNA(Asp) + 38 tRNA (Glu) + PAS_chr2-1_0487_peptide  (cytoplasm)

15559. r_PAS_chr2-1_0489_peptide_translation
   2198 H2O + 1099 ATP + 1099 GTP + 11 L-Tyrosyl-tRNA(Tyr) + 37 L-Alanyl-tRNA(Ala) + 16 L-Arginyl-tRNA(Arg) + 24 L-Asparaginyl-tRNA(Asn) + 5 L-Cysteinyl-tRNA(Cys) + 18 L-Glutaminyl-tRNA(Gln) + 52 Glycyl-tRNA(Gly) + 10 L-Histidyl-tRNA(His) + 58 L-Isoleucyl-tRNA(Ile) + 50 L-Leucyl-tRNA(Leu) + 23 L-Lysine-tRNA (Lys) + 17 L-Methionyl-tRNA (Met) + 38 L-Phenylalanyl-tRNA(Phe) + 17 L-Prolyl-tRNA(Pro) + 45 L-Seryl-tRNA(Ser) + 36 L-Threonyl-tRNA(Thr) + 5 L-Tryptophanyl-tRNA(Trp) + 47 L-Valyl-tRNA(Val) + 16 L-Aspartyl-tRNA(Asp) + 24 L-Glutamyl-tRNA(Glu) -> 2198 H+ + 2198 Phosphate + 1099 ADP + 1099 GDP + 11 tRNA(Tyr) + 37 tRNA(Ala) + 16 tRNA(Arg) + 24 tRNA(Asn) + 5 tRNA(Cys) + 18 tRNA(Gln) + 52 tRNA(Gly) + 10 tRNA(His) + 58 tRNA(Ile) + 50 tRNA(Leu) + 23 tRNA(Lys) + 17 tRNA(Met) + 38 tRNA(Phe) + 17 tRNA(Pro) + 45 tRNA(Ser) + 36 tRNA(Thr) + 5 tRNA(Trp) + 47 tRNA(Val) + 16 tRNA(Asp) + 24 tRNA (Glu) + PAS_chr2-1_0489_peptide  (cytoplasm)

15560. r_PAS_chr2-1_0498_peptide_translation
   2190 H2O + 1095 ATP + 1095 GTP + 24 L-Tyrosyl-tRNA(Tyr) + 30 L-Alanyl-tRNA(Ala) + 17 L-Arginyl-tRNA(Arg) + 23 L-Asparaginyl-tRNA(Asn) + 3 L-Cysteinyl-tRNA(Cys) + 12 L-Glutaminyl-tRNA(Gln) + 36 Glycyl-tRNA(Gly) + 6 L-Histidyl-tRNA(His) + 54 L-Isoleucyl-tRNA(Ile) + 77 L-Leucyl-tRNA(Leu) + 26 L-Lysine-tRNA (Lys) + 9 L-Methionyl-tRNA (Met) + 36 L-Phenylalanyl-tRNA(Phe) + 27 L-Prolyl-tRNA(Pro) + 44 L-Seryl-tRNA(Ser) + 19 L-Threonyl-tRNA(Thr) + 7 L-Tryptophanyl-tRNA(Trp) + 52 L-Valyl-tRNA(Val) + 22 L-Aspartyl-tRNA(Asp) + 23 L-Glutamyl-tRNA(Glu) -> 2190 H+ + 2190 Phosphate + 1095 ADP + 1095 GDP + 24 tRNA(Tyr) + 30 tRNA(Ala) + 17 tRNA(Arg) + 23 tRNA(Asn) + 3 tRNA(Cys) + 12 tRNA(Gln) + 36 tRNA(Gly) + 6 tRNA(His) + 54 tRNA(Ile) + 77 tRNA(Leu) + 26 tRNA(Lys) + 9 tRNA(Met) + 36 tRNA(Phe) + 27 tRNA(Pro) + 44 tRNA(Ser) + 19 tRNA(Thr) + 7 tRNA(Trp) + 52 tRNA(Val) + 22 tRNA(Asp) + 23 tRNA (Glu) + PAS_chr2-1_0498_peptide  (cytoplasm)

15561. r_PAS_chr2-1_0500_peptide_translation
   2566 H2O + 1283 ATP + 1283 GTP + 18 L-Tyrosyl-tRNA(Tyr) + 24 L-Alanyl-tRNA(Ala) + 27 L-Arginyl-tRNA(Arg) + 37 L-Asparaginyl-tRNA(Asn) + 10 L-Cysteinyl-tRNA(Cys) + 25 L-Glutaminyl-tRNA(Gln) + 35 Glycyl-tRNA(Gly) + 12 L-Histidyl-tRNA(His) + 51 L-Isoleucyl-tRNA(Ile) + 58 L-Leucyl-tRNA(Leu) + 45 L-Lysine-tRNA (Lys) + 12 L-Methionyl-tRNA (Met) + 28 L-Phenylalanyl-tRNA(Phe) + 46 L-Prolyl-tRNA(Pro) + 63 L-Seryl-tRNA(Ser) + 33 L-Threonyl-tRNA(Thr) + 2 L-Tryptophanyl-tRNA(Trp) + 44 L-Valyl-tRNA(Val) + 44 L-Aspartyl-tRNA(Asp) + 27 L-Glutamyl-tRNA(Glu) -> 2566 H+ + 2566 Phosphate + 1283 ADP + 1283 GDP + 18 tRNA(Tyr) + 24 tRNA(Ala) + 27 tRNA(Arg) + 37 tRNA(Asn) + 10 tRNA(Cys) + 25 tRNA(Gln) + 35 tRNA(Gly) + 12 tRNA(His) + 51 tRNA(Ile) + 58 tRNA(Leu) + 45 tRNA(Lys) + 12 tRNA(Met) + 28 tRNA(Phe) + 46 tRNA(Pro) + 63 tRNA(Ser) + 33 tRNA(Thr) + 2 tRNA(Trp) + 44 tRNA(Val) + 44 tRNA(Asp) + 27 tRNA (Glu) + PAS_chr2-1_0500_peptide  (cytoplasm)

15562. r_PAS_chr2-1_0506_peptide_translation
   1822 H2O + 911 ATP + 911 GTP + 4 L-Tyrosyl-tRNA(Tyr) + 18 L-Alanyl-tRNA(Ala) + 23 L-Arginyl-tRNA(Arg) + 54 L-Asparaginyl-tRNA(Asn) + 25 L-Glutaminyl-tRNA(Gln) + 31 Glycyl-tRNA(Gly) + 9 L-Histidyl-tRNA(His) + 22 L-Isoleucyl-tRNA(Ile) + 33 L-Leucyl-tRNA(Leu) + 30 L-Lysine-tRNA (Lys) + 12 L-Methionyl-tRNA (Met) + 19 L-Phenylalanyl-tRNA(Phe) + 30 L-Prolyl-tRNA(Pro) + 52 L-Seryl-tRNA(Ser) + 33 L-Threonyl-tRNA(Thr) + 3 L-Tryptophanyl-tRNA(Trp) + 20 L-Valyl-tRNA(Val) + 22 L-Aspartyl-tRNA(Asp) + 15 L-Glutamyl-tRNA(Glu) -> 1822 H+ + 1822 Phosphate + 911 ADP + 911 GDP + 4 tRNA(Tyr) + 18 tRNA(Ala) + 23 tRNA(Arg) + 54 tRNA(Asn) + 25 tRNA(Gln) + 31 tRNA(Gly) + 9 tRNA(His) + 22 tRNA(Ile) + 33 tRNA(Leu) + 30 tRNA(Lys) + 12 tRNA(Met) + 19 tRNA(Phe) + 30 tRNA(Pro) + 52 tRNA(Ser) + 33 tRNA(Thr) + 3 tRNA(Trp) + 20 tRNA(Val) + 22 tRNA(Asp) + 15 tRNA (Glu) + PAS_chr2-1_0506_peptide  (cytoplasm)

15563. r_PAS_chr2-1_0512_peptide_translation
   2062 H2O + 1031 ATP + 1031 GTP + 19 L-Tyrosyl-tRNA(Tyr) + 22 L-Alanyl-tRNA(Ala) + 29 L-Arginyl-tRNA(Arg) + 26 L-Asparaginyl-tRNA(Asn) + 7 L-Cysteinyl-tRNA(Cys) + 26 L-Glutaminyl-tRNA(Gln) + 22 Glycyl-tRNA(Gly) + 18 L-Histidyl-tRNA(His) + 26 L-Isoleucyl-tRNA(Ile) + 58 L-Leucyl-tRNA(Leu) + 40 L-Lysine-tRNA (Lys) + 11 L-Methionyl-tRNA (Met) + 29 L-Phenylalanyl-tRNA(Phe) + 17 L-Prolyl-tRNA(Pro) + 44 L-Seryl-tRNA(Ser) + 26 L-Threonyl-tRNA(Thr) + 4 L-Tryptophanyl-tRNA(Trp) + 24 L-Valyl-tRNA(Val) + 26 L-Aspartyl-tRNA(Asp) + 41 L-Glutamyl-tRNA(Glu) -> 2062 H+ + 2062 Phosphate + 1031 ADP + 1031 GDP + 19 tRNA(Tyr) + 22 tRNA(Ala) + 29 tRNA(Arg) + 26 tRNA(Asn) + 7 tRNA(Cys) + 26 tRNA(Gln) + 22 tRNA(Gly) + 18 tRNA(His) + 26 tRNA(Ile) + 58 tRNA(Leu) + 40 tRNA(Lys) + 11 tRNA(Met) + 29 tRNA(Phe) + 17 tRNA(Pro) + 44 tRNA(Ser) + 26 tRNA(Thr) + 4 tRNA(Trp) + 24 tRNA(Val) + 26 tRNA(Asp) + 41 tRNA (Glu) + PAS_chr2-1_0512_peptide  (cytoplasm)

15564. r_PAS_chr2-1_0520_peptide_translation
   1858 H2O + 929 ATP + 929 GTP + 11 L-Tyrosyl-tRNA(Tyr) + 27 L-Alanyl-tRNA(Ala) + 30 L-Arginyl-tRNA(Arg) + 26 L-Asparaginyl-tRNA(Asn) + L-Cysteinyl-tRNA(Cys) + 28 L-Glutaminyl-tRNA(Gln) + 11 Glycyl-tRNA(Gly) + 5 L-Histidyl-tRNA(His) + 26 L-Isoleucyl-tRNA(Ile) + 34 L-Leucyl-tRNA(Leu) + 66 L-Lysine-tRNA (Lys) + 6 L-Methionyl-tRNA (Met) + 12 L-Phenylalanyl-tRNA(Phe) + 17 L-Prolyl-tRNA(Pro) + 37 L-Seryl-tRNA(Ser) + 21 L-Threonyl-tRNA(Thr) + 4 L-Tryptophanyl-tRNA(Trp) + 20 L-Valyl-tRNA(Val) + 42 L-Aspartyl-tRNA(Asp) + 40 L-Glutamyl-tRNA(Glu) -> 1858 H+ + 1858 Phosphate + 929 ADP + 929 GDP + 11 tRNA(Tyr) + 27 tRNA(Ala) + 30 tRNA(Arg) + 26 tRNA(Asn) + tRNA(Cys) + 28 tRNA(Gln) + 11 tRNA(Gly) + 5 tRNA(His) + 26 tRNA(Ile) + 34 tRNA(Leu) + 66 tRNA(Lys) + 6 tRNA(Met) + 12 tRNA(Phe) + 17 tRNA(Pro) + 37 tRNA(Ser) + 21 tRNA(Thr) + 4 tRNA(Trp) + 20 tRNA(Val) + 42 tRNA(Asp) + 40 tRNA (Glu) + PAS_chr2-1_0520_peptide  (cytoplasm)

15565. r_PAS_chr2-1_0530_peptide_translation
   1394 H2O + 697 ATP + 697 GTP + 15 L-Tyrosyl-tRNA(Tyr) + 29 L-Alanyl-tRNA(Ala) + 18 L-Arginyl-tRNA(Arg) + 10 L-Asparaginyl-tRNA(Asn) + 2 L-Cysteinyl-tRNA(Cys) + 11 L-Glutaminyl-tRNA(Gln) + 21 Glycyl-tRNA(Gly) + 5 L-Histidyl-tRNA(His) + 26 L-Isoleucyl-tRNA(Ile) + 33 L-Leucyl-tRNA(Leu) + 19 L-Lysine-tRNA (Lys) + 11 L-Methionyl-tRNA (Met) + 24 L-Phenylalanyl-tRNA(Phe) + 17 L-Prolyl-tRNA(Pro) + 37 L-Seryl-tRNA(Ser) + 27 L-Threonyl-tRNA(Thr) + L-Tryptophanyl-tRNA(Trp) + 22 L-Valyl-tRNA(Val) + 11 L-Aspartyl-tRNA(Asp) + 9 L-Glutamyl-tRNA(Glu) -> 1394 H+ + 1394 Phosphate + 697 ADP + 697 GDP + 15 tRNA(Tyr) + 29 tRNA(Ala) + 18 tRNA(Arg) + 10 tRNA(Asn) + 2 tRNA(Cys) + 11 tRNA(Gln) + 21 tRNA(Gly) + 5 tRNA(His) + 26 tRNA(Ile) + 33 tRNA(Leu) + 19 tRNA(Lys) + 11 tRNA(Met) + 24 tRNA(Phe) + 17 tRNA(Pro) + 37 tRNA(Ser) + 27 tRNA(Thr) + tRNA(Trp) + 22 tRNA(Val) + 11 tRNA(Asp) + 9 tRNA (Glu) + PAS_chr2-1_0530_peptide  (cytoplasm)

15566. r_PAS_chr2-1_0533_peptide_translation
   1066 H2O + 533 ATP + 533 GTP + 11 L-Tyrosyl-tRNA(Tyr) + 12 L-Alanyl-tRNA(Ala) + 10 L-Arginyl-tRNA(Arg) + 9 L-Asparaginyl-tRNA(Asn) + 2 L-Cysteinyl-tRNA(Cys) + 11 L-Glutaminyl-tRNA(Gln) + 11 Glycyl-tRNA(Gly) + 6 L-Histidyl-tRNA(His) + 27 L-Isoleucyl-tRNA(Ile) + 25 L-Leucyl-tRNA(Leu) + 21 L-Lysine-tRNA (Lys) + 5 L-Methionyl-tRNA (Met) + 13 L-Phenylalanyl-tRNA(Phe) + 15 L-Prolyl-tRNA(Pro) + 20 L-Seryl-tRNA(Ser) + 21 L-Threonyl-tRNA(Thr) + L-Tryptophanyl-tRNA(Trp) + 15 L-Valyl-tRNA(Val) + 19 L-Aspartyl-tRNA(Asp) + 12 L-Glutamyl-tRNA(Glu) -> 1066 H+ + 1066 Phosphate + 533 ADP + 533 GDP + 11 tRNA(Tyr) + 12 tRNA(Ala) + 10 tRNA(Arg) + 9 tRNA(Asn) + 2 tRNA(Cys) + 11 tRNA(Gln) + 11 tRNA(Gly) + 6 tRNA(His) + 27 tRNA(Ile) + 25 tRNA(Leu) + 21 tRNA(Lys) + 5 tRNA(Met) + 13 tRNA(Phe) + 15 tRNA(Pro) + 20 tRNA(Ser) + 21 tRNA(Thr) + tRNA(Trp) + 15 tRNA(Val) + 19 tRNA(Asp) + 12 tRNA (Glu) + PAS_chr2-1_0533_peptide  (cytoplasm)

15567. r_PAS_chr2-1_0543_peptide_translation
   1118 H2O + 559 ATP + 559 GTP + 7 L-Tyrosyl-tRNA(Tyr) + 16 L-Alanyl-tRNA(Ala) + 17 L-Arginyl-tRNA(Arg) + 9 L-Asparaginyl-tRNA(Asn) + 3 L-Cysteinyl-tRNA(Cys) + 12 L-Glutaminyl-tRNA(Gln) + 26 Glycyl-tRNA(Gly) + 3 L-Histidyl-tRNA(His) + 14 L-Isoleucyl-tRNA(Ile) + 23 L-Leucyl-tRNA(Leu) + 25 L-Lysine-tRNA (Lys) + 6 L-Methionyl-tRNA (Met) + 16 L-Phenylalanyl-tRNA(Phe) + 11 L-Prolyl-tRNA(Pro) + 17 L-Seryl-tRNA(Ser) + 17 L-Threonyl-tRNA(Thr) + 25 L-Valyl-tRNA(Val) + 13 L-Aspartyl-tRNA(Asp) + 19 L-Glutamyl-tRNA(Glu) -> 1118 H+ + 1118 Phosphate + 559 ADP + 559 GDP + 7 tRNA(Tyr) + 16 tRNA(Ala) + 17 tRNA(Arg) + 9 tRNA(Asn) + 3 tRNA(Cys) + 12 tRNA(Gln) + 26 tRNA(Gly) + 3 tRNA(His) + 14 tRNA(Ile) + 23 tRNA(Leu) + 25 tRNA(Lys) + 6 tRNA(Met) + 16 tRNA(Phe) + 11 tRNA(Pro) + 17 tRNA(Ser) + 17 tRNA(Thr) + 25 tRNA(Val) + 13 tRNA(Asp) + 19 tRNA (Glu) + PAS_chr2-1_0543_peptide  (cytoplasm)

15568. r_PAS_chr2-1_0545_peptide_translation
   1454 H2O + 727 ATP + 727 GTP + 11 L-Tyrosyl-tRNA(Tyr) + 21 L-Alanyl-tRNA(Ala) + 21 L-Arginyl-tRNA(Arg) + 17 L-Asparaginyl-tRNA(Asn) + 5 L-Cysteinyl-tRNA(Cys) + 21 L-Glutaminyl-tRNA(Gln) + 13 Glycyl-tRNA(Gly) + 9 L-Histidyl-tRNA(His) + 14 L-Isoleucyl-tRNA(Ile) + 35 L-Leucyl-tRNA(Leu) + 26 L-Lysine-tRNA (Lys) + 12 L-Methionyl-tRNA (Met) + 22 L-Phenylalanyl-tRNA(Phe) + 17 L-Prolyl-tRNA(Pro) + 38 L-Seryl-tRNA(Ser) + 11 L-Threonyl-tRNA(Thr) + 5 L-Tryptophanyl-tRNA(Trp) + 24 L-Valyl-tRNA(Val) + 19 L-Aspartyl-tRNA(Asp) + 22 L-Glutamyl-tRNA(Glu) -> 1454 H+ + 1454 Phosphate + 727 ADP + 727 GDP + 11 tRNA(Tyr) + 21 tRNA(Ala) + 21 tRNA(Arg) + 17 tRNA(Asn) + 5 tRNA(Cys) + 21 tRNA(Gln) + 13 tRNA(Gly) + 9 tRNA(His) + 14 tRNA(Ile) + 35 tRNA(Leu) + 26 tRNA(Lys) + 12 tRNA(Met) + 22 tRNA(Phe) + 17 tRNA(Pro) + 38 tRNA(Ser) + 11 tRNA(Thr) + 5 tRNA(Trp) + 24 tRNA(Val) + 19 tRNA(Asp) + 22 tRNA (Glu) + PAS_chr2-1_0545_peptide  (cytoplasm)

15569. r_PAS_chr2-1_0547_peptide_translation
   1414 H2O + 707 ATP + 707 GTP + 7 L-Tyrosyl-tRNA(Tyr) + 26 L-Alanyl-tRNA(Ala) + 14 L-Arginyl-tRNA(Arg) + 17 L-Asparaginyl-tRNA(Asn) + 6 L-Cysteinyl-tRNA(Cys) + 14 L-Glutaminyl-tRNA(Gln) + 35 Glycyl-tRNA(Gly) + 4 L-Histidyl-tRNA(His) + 30 L-Isoleucyl-tRNA(Ile) + 33 L-Leucyl-tRNA(Leu) + 30 L-Lysine-tRNA (Lys) + 4 L-Methionyl-tRNA (Met) + 10 L-Phenylalanyl-tRNA(Phe) + 8 L-Prolyl-tRNA(Pro) + 32 L-Seryl-tRNA(Ser) + 8 L-Threonyl-tRNA(Thr) + 3 L-Tryptophanyl-tRNA(Trp) + 23 L-Valyl-tRNA(Val) + 26 L-Aspartyl-tRNA(Asp) + 23 L-Glutamyl-tRNA(Glu) -> 1414 H+ + 1414 Phosphate + 707 ADP + 707 GDP + 7 tRNA(Tyr) + 26 tRNA(Ala) + 14 tRNA(Arg) + 17 tRNA(Asn) + 6 tRNA(Cys) + 14 tRNA(Gln) + 35 tRNA(Gly) + 4 tRNA(His) + 30 tRNA(Ile) + 33 tRNA(Leu) + 30 tRNA(Lys) + 4 tRNA(Met) + 10 tRNA(Phe) + 8 tRNA(Pro) + 32 tRNA(Ser) + 8 tRNA(Thr) + 3 tRNA(Trp) + 23 tRNA(Val) + 26 tRNA(Asp) + 23 tRNA (Glu) + PAS_chr2-1_0547_peptide  (cytoplasm)

15570. r_PAS_chr2-1_0549_peptide_translation
   2194 H2O + 1097 ATP + 1097 GTP + 25 L-Tyrosyl-tRNA(Tyr) + 36 L-Alanyl-tRNA(Ala) + 15 L-Arginyl-tRNA(Arg) + 22 L-Asparaginyl-tRNA(Asn) + 8 L-Cysteinyl-tRNA(Cys) + 13 L-Glutaminyl-tRNA(Gln) + 23 Glycyl-tRNA(Gly) + 10 L-Histidyl-tRNA(His) + 47 L-Isoleucyl-tRNA(Ile) + 77 L-Leucyl-tRNA(Leu) + 23 L-Lysine-tRNA (Lys) + 14 L-Methionyl-tRNA (Met) + 51 L-Phenylalanyl-tRNA(Phe) + 31 L-Prolyl-tRNA(Pro) + 43 L-Seryl-tRNA(Ser) + 26 L-Threonyl-tRNA(Thr) + 22 L-Tryptophanyl-tRNA(Trp) + 32 L-Valyl-tRNA(Val) + 19 L-Aspartyl-tRNA(Asp) + 11 L-Glutamyl-tRNA(Glu) -> 2194 H+ + 2194 Phosphate + 1097 ADP + 1097 GDP + 25 tRNA(Tyr) + 36 tRNA(Ala) + 15 tRNA(Arg) + 22 tRNA(Asn) + 8 tRNA(Cys) + 13 tRNA(Gln) + 23 tRNA(Gly) + 10 tRNA(His) + 47 tRNA(Ile) + 77 tRNA(Leu) + 23 tRNA(Lys) + 14 tRNA(Met) + 51 tRNA(Phe) + 31 tRNA(Pro) + 43 tRNA(Ser) + 26 tRNA(Thr) + 22 tRNA(Trp) + 32 tRNA(Val) + 19 tRNA(Asp) + 11 tRNA (Glu) + PAS_chr2-1_0549_peptide  (cytoplasm)

15571. r_PAS_chr2-1_0554_peptide_translation
   498 H2O + 249 ATP + 249 GTP + 4 L-Tyrosyl-tRNA(Tyr) + 8 L-Alanyl-tRNA(Ala) + 5 L-Arginyl-tRNA(Arg) + 6 L-Asparaginyl-tRNA(Asn) + 8 L-Cysteinyl-tRNA(Cys) + 4 L-Glutaminyl-tRNA(Gln) + 6 Glycyl-tRNA(Gly) + L-Histidyl-tRNA(His) + 3 L-Isoleucyl-tRNA(Ile) + 9 L-Leucyl-tRNA(Leu) + 11 L-Lysine-tRNA (Lys) + 4 L-Methionyl-tRNA (Met) + 5 L-Phenylalanyl-tRNA(Phe) + 4 L-Prolyl-tRNA(Pro) + 13 L-Seryl-tRNA(Ser) + 9 L-Threonyl-tRNA(Thr) + 9 L-Valyl-tRNA(Val) + 7 L-Aspartyl-tRNA(Asp) + 8 L-Glutamyl-tRNA(Glu) -> 498 H+ + 498 Phosphate + 249 ADP + 249 GDP + 4 tRNA(Tyr) + 8 tRNA(Ala) + 5 tRNA(Arg) + 6 tRNA(Asn) + 8 tRNA(Cys) + 4 tRNA(Gln) + 6 tRNA(Gly) + tRNA(His) + 3 tRNA(Ile) + 9 tRNA(Leu) + 11 tRNA(Lys) + 4 tRNA(Met) + 5 tRNA(Phe) + 4 tRNA(Pro) + 13 tRNA(Ser) + 9 tRNA(Thr) + 9 tRNA(Val) + 7 tRNA(Asp) + 8 tRNA (Glu) + PAS_chr2-1_0554_peptide  (cytoplasm)

15572. r_PAS_chr2-1_0557_peptide_translation
   9674 H2O + 4837 ATP + 4837 GTP + 89 L-Tyrosyl-tRNA(Tyr) + 170 L-Alanyl-tRNA(Ala) + 133 L-Arginyl-tRNA(Arg) + 119 L-Asparaginyl-tRNA(Asn) + 28 L-Cysteinyl-tRNA(Cys) + 112 L-Glutaminyl-tRNA(Gln) + 94 Glycyl-tRNA(Gly) + 58 L-Histidyl-tRNA(His) + 172 L-Isoleucyl-tRNA(Ile) + 305 L-Leucyl-tRNA(Leu) + 136 L-Lysine-tRNA (Lys) + 65 L-Methionyl-tRNA (Met) + 80 L-Phenylalanyl-tRNA(Phe) + 97 L-Prolyl-tRNA(Pro) + 183 L-Seryl-tRNA(Ser) + 118 L-Threonyl-tRNA(Thr) + 37 L-Tryptophanyl-tRNA(Trp) + 137 L-Valyl-tRNA(Val) + 123 L-Aspartyl-tRNA(Asp) + 162 L-Glutamyl-tRNA(Glu) -> 9674 H+ + 9674 Phosphate + 4837 ADP + 4837 GDP + 89 tRNA(Tyr) + 170 tRNA(Ala) + 133 tRNA(Arg) + 119 tRNA(Asn) + 28 tRNA(Cys) + 112 tRNA(Gln) + 94 tRNA(Gly) + 58 tRNA(His) + 172 tRNA(Ile) + 305 tRNA(Leu) + 136 tRNA(Lys) + 65 tRNA(Met) + 80 tRNA(Phe) + 97 tRNA(Pro) + 183 tRNA(Ser) + 118 tRNA(Thr) + 37 tRNA(Trp) + 137 tRNA(Val) + 123 tRNA(Asp) + 162 tRNA (Glu) + PAS_chr2-1_0557_peptide  (cytoplasm)

15573. r_PAS_chr2-1_0573_peptide_translation
   1130 H2O + 565 ATP + 565 GTP + 10 L-Tyrosyl-tRNA(Tyr) + 15 L-Alanyl-tRNA(Ala) + 15 L-Arginyl-tRNA(Arg) + 17 L-Asparaginyl-tRNA(Asn) + 2 L-Cysteinyl-tRNA(Cys) + 16 L-Glutaminyl-tRNA(Gln) + 22 Glycyl-tRNA(Gly) + 8 L-Histidyl-tRNA(His) + 17 L-Isoleucyl-tRNA(Ile) + 24 L-Leucyl-tRNA(Leu) + 18 L-Lysine-tRNA (Lys) + 5 L-Methionyl-tRNA (Met) + 9 L-Phenylalanyl-tRNA(Phe) + 15 L-Prolyl-tRNA(Pro) + 13 L-Seryl-tRNA(Ser) + 10 L-Threonyl-tRNA(Thr) + 8 L-Tryptophanyl-tRNA(Trp) + 21 L-Valyl-tRNA(Val) + 16 L-Aspartyl-tRNA(Asp) + 21 L-Glutamyl-tRNA(Glu) -> 1130 H+ + 1130 Phosphate + 565 ADP + 565 GDP + 10 tRNA(Tyr) + 15 tRNA(Ala) + 15 tRNA(Arg) + 17 tRNA(Asn) + 2 tRNA(Cys) + 16 tRNA(Gln) + 22 tRNA(Gly) + 8 tRNA(His) + 17 tRNA(Ile) + 24 tRNA(Leu) + 18 tRNA(Lys) + 5 tRNA(Met) + 9 tRNA(Phe) + 15 tRNA(Pro) + 13 tRNA(Ser) + 10 tRNA(Thr) + 8 tRNA(Trp) + 21 tRNA(Val) + 16 tRNA(Asp) + 21 tRNA (Glu) + PAS_chr2-1_0573_peptide  (cytoplasm)

15574. r_PAS_chr2-1_0577_peptide_translation
   1202 H2O + 601 ATP + 601 GTP + 15 L-Tyrosyl-tRNA(Tyr) + 21 L-Alanyl-tRNA(Ala) + 10 L-Arginyl-tRNA(Arg) + 6 L-Asparaginyl-tRNA(Asn) + 4 L-Cysteinyl-tRNA(Cys) + 13 L-Glutaminyl-tRNA(Gln) + 19 Glycyl-tRNA(Gly) + 5 L-Histidyl-tRNA(His) + 16 L-Isoleucyl-tRNA(Ile) + 34 L-Leucyl-tRNA(Leu) + 22 L-Lysine-tRNA (Lys) + 10 L-Methionyl-tRNA (Met) + 13 L-Phenylalanyl-tRNA(Phe) + 11 L-Prolyl-tRNA(Pro) + 15 L-Seryl-tRNA(Ser) + 17 L-Threonyl-tRNA(Thr) + 2 L-Tryptophanyl-tRNA(Trp) + 19 L-Valyl-tRNA(Val) + 21 L-Aspartyl-tRNA(Asp) + 27 L-Glutamyl-tRNA(Glu) -> 1202 H+ + 1202 Phosphate + 601 ADP + 601 GDP + 15 tRNA(Tyr) + 21 tRNA(Ala) + 10 tRNA(Arg) + 6 tRNA(Asn) + 4 tRNA(Cys) + 13 tRNA(Gln) + 19 tRNA(Gly) + 5 tRNA(His) + 16 tRNA(Ile) + 34 tRNA(Leu) + 22 tRNA(Lys) + 10 tRNA(Met) + 13 tRNA(Phe) + 11 tRNA(Pro) + 15 tRNA(Ser) + 17 tRNA(Thr) + 2 tRNA(Trp) + 19 tRNA(Val) + 21 tRNA(Asp) + 27 tRNA (Glu) + PAS_chr2-1_0577_peptide  (cytoplasm)

15575. r_PAS_chr2-1_0580_peptide_translation
   1734 H2O + 867 ATP + 867 GTP + 16 L-Tyrosyl-tRNA(Tyr) + 29 L-Alanyl-tRNA(Ala) + 18 L-Arginyl-tRNA(Arg) + 12 L-Asparaginyl-tRNA(Asn) + 2 L-Cysteinyl-tRNA(Cys) + 13 L-Glutaminyl-tRNA(Gln) + 31 Glycyl-tRNA(Gly) + 7 L-Histidyl-tRNA(His) + 36 L-Isoleucyl-tRNA(Ile) + 38 L-Leucyl-tRNA(Leu) + 35 L-Lysine-tRNA (Lys) + 12 L-Methionyl-tRNA (Met) + 24 L-Phenylalanyl-tRNA(Phe) + 14 L-Prolyl-tRNA(Pro) + 21 L-Seryl-tRNA(Ser) + 34 L-Threonyl-tRNA(Thr) + 5 L-Tryptophanyl-tRNA(Trp) + 25 L-Valyl-tRNA(Val) + 33 L-Aspartyl-tRNA(Asp) + 28 L-Glutamyl-tRNA(Glu) -> 1734 H+ + 1734 Phosphate + 867 ADP + 867 GDP + 16 tRNA(Tyr) + 29 tRNA(Ala) + 18 tRNA(Arg) + 12 tRNA(Asn) + 2 tRNA(Cys) + 13 tRNA(Gln) + 31 tRNA(Gly) + 7 tRNA(His) + 36 tRNA(Ile) + 38 tRNA(Leu) + 35 tRNA(Lys) + 12 tRNA(Met) + 24 tRNA(Phe) + 14 tRNA(Pro) + 21 tRNA(Ser) + 34 tRNA(Thr) + 5 tRNA(Trp) + 25 tRNA(Val) + 33 tRNA(Asp) + 28 tRNA (Glu) + PAS_chr2-1_0580_peptide  (cytoplasm)

15576. r_PAS_chr2-1_0593_peptide_translation
   1446 H2O + 723 ATP + 723 GTP + 9 L-Tyrosyl-tRNA(Tyr) + 25 L-Alanyl-tRNA(Ala) + 5 L-Arginyl-tRNA(Arg) + 16 L-Asparaginyl-tRNA(Asn) + 4 L-Cysteinyl-tRNA(Cys) + 15 L-Glutaminyl-tRNA(Gln) + 18 Glycyl-tRNA(Gly) + 13 L-Histidyl-tRNA(His) + 23 L-Isoleucyl-tRNA(Ile) + 36 L-Leucyl-tRNA(Leu) + 31 L-Lysine-tRNA (Lys) + 7 L-Methionyl-tRNA (Met) + 19 L-Phenylalanyl-tRNA(Phe) + 23 L-Prolyl-tRNA(Pro) + 20 L-Seryl-tRNA(Ser) + 26 L-Threonyl-tRNA(Thr) + 3 L-Tryptophanyl-tRNA(Trp) + 27 L-Valyl-tRNA(Val) + 21 L-Aspartyl-tRNA(Asp) + 20 L-Glutamyl-tRNA(Glu) -> 1446 H+ + 1446 Phosphate + 723 ADP + 723 GDP + 9 tRNA(Tyr) + 25 tRNA(Ala) + 5 tRNA(Arg) + 16 tRNA(Asn) + 4 tRNA(Cys) + 15 tRNA(Gln) + 18 tRNA(Gly) + 13 tRNA(His) + 23 tRNA(Ile) + 36 tRNA(Leu) + 31 tRNA(Lys) + 7 tRNA(Met) + 19 tRNA(Phe) + 23 tRNA(Pro) + 20 tRNA(Ser) + 26 tRNA(Thr) + 3 tRNA(Trp) + 27 tRNA(Val) + 21 tRNA(Asp) + 20 tRNA (Glu) + PAS_chr2-1_0593_peptide  (cytoplasm)

15577. r_PAS_chr2-1_0612_peptide_translation
   250 H2O + 125 ATP + 125 GTP + L-Tyrosyl-tRNA(Tyr) + 6 L-Alanyl-tRNA(Ala) + 5 L-Arginyl-tRNA(Arg) + 2 L-Asparaginyl-tRNA(Asn) + 2 L-Glutaminyl-tRNA(Gln) + 4 Glycyl-tRNA(Gly) + 5 L-Isoleucyl-tRNA(Ile) + 4 L-Leucyl-tRNA(Leu) + 7 L-Lysine-tRNA (Lys) + 2 L-Methionyl-tRNA (Met) + 2 L-Phenylalanyl-tRNA(Phe) + 8 L-Seryl-tRNA(Ser) + 3 L-Threonyl-tRNA(Thr) + L-Tryptophanyl-tRNA(Trp) + 4 L-Valyl-tRNA(Val) + 3 L-Aspartyl-tRNA(Asp) + 3 L-Glutamyl-tRNA(Glu) -> 250 H+ + 250 Phosphate + 125 ADP + 125 GDP + tRNA(Tyr) + 6 tRNA(Ala) + 5 tRNA(Arg) + 2 tRNA(Asn) + 2 tRNA(Gln) + 4 tRNA(Gly) + 5 tRNA(Ile) + 4 tRNA(Leu) + 7 tRNA(Lys) + 2 tRNA(Met) + 2 tRNA(Phe) + 8 tRNA(Ser) + 3 tRNA(Thr) + tRNA(Trp) + 4 tRNA(Val) + 3 tRNA(Asp) + 3 tRNA (Glu) + PAS_chr2-1_0612_peptide  (cytoplasm)

15578. r_PAS_chr2-1_0615_peptide_translation
   1318 H2O + 659 ATP + 659 GTP + 6 L-Tyrosyl-tRNA(Tyr) + 21 L-Alanyl-tRNA(Ala) + 18 L-Arginyl-tRNA(Arg) + 25 L-Asparaginyl-tRNA(Asn) + 3 L-Cysteinyl-tRNA(Cys) + 17 L-Glutaminyl-tRNA(Gln) + 17 Glycyl-tRNA(Gly) + 4 L-Histidyl-tRNA(His) + 22 L-Isoleucyl-tRNA(Ile) + 32 L-Leucyl-tRNA(Leu) + 29 L-Lysine-tRNA (Lys) + 10 L-Methionyl-tRNA (Met) + 17 L-Phenylalanyl-tRNA(Phe) + 19 L-Prolyl-tRNA(Pro) + 18 L-Seryl-tRNA(Ser) + 13 L-Threonyl-tRNA(Thr) + 2 L-Tryptophanyl-tRNA(Trp) + 25 L-Valyl-tRNA(Val) + 16 L-Aspartyl-tRNA(Asp) + 15 L-Glutamyl-tRNA(Glu) -> 1318 H+ + 1318 Phosphate + 659 ADP + 659 GDP + 6 tRNA(Tyr) + 21 tRNA(Ala) + 18 tRNA(Arg) + 25 tRNA(Asn) + 3 tRNA(Cys) + 17 tRNA(Gln) + 17 tRNA(Gly) + 4 tRNA(His) + 22 tRNA(Ile) + 32 tRNA(Leu) + 29 tRNA(Lys) + 10 tRNA(Met) + 17 tRNA(Phe) + 19 tRNA(Pro) + 18 tRNA(Ser) + 13 tRNA(Thr) + 2 tRNA(Trp) + 25 tRNA(Val) + 16 tRNA(Asp) + 15 tRNA (Glu) + PAS_chr2-1_0615_peptide  (cytoplasm)

15579. r_PAS_chr2-1_0626_peptide_translation
   2790 H2O + 1395 ATP + 1395 GTP + 17 L-Tyrosyl-tRNA(Tyr) + 42 L-Alanyl-tRNA(Ala) + 31 L-Arginyl-tRNA(Arg) + 30 L-Asparaginyl-tRNA(Asn) + 11 L-Cysteinyl-tRNA(Cys) + 26 L-Glutaminyl-tRNA(Gln) + 47 Glycyl-tRNA(Gly) + 21 L-Histidyl-tRNA(His) + 52 L-Isoleucyl-tRNA(Ile) + 66 L-Leucyl-tRNA(Leu) + 46 L-Lysine-tRNA (Lys) + 15 L-Methionyl-tRNA (Met) + 31 L-Phenylalanyl-tRNA(Phe) + 27 L-Prolyl-tRNA(Pro) + 55 L-Seryl-tRNA(Ser) + 35 L-Threonyl-tRNA(Thr) + 3 L-Tryptophanyl-tRNA(Trp) + 52 L-Valyl-tRNA(Val) + 45 L-Aspartyl-tRNA(Asp) + 45 L-Glutamyl-tRNA(Glu) -> 2790 H+ + 2790 Phosphate + 1395 ADP + 1395 GDP + 17 tRNA(Tyr) + 42 tRNA(Ala) + 31 tRNA(Arg) + 30 tRNA(Asn) + 11 tRNA(Cys) + 26 tRNA(Gln) + 47 tRNA(Gly) + 21 tRNA(His) + 52 tRNA(Ile) + 66 tRNA(Leu) + 46 tRNA(Lys) + 15 tRNA(Met) + 31 tRNA(Phe) + 27 tRNA(Pro) + 55 tRNA(Ser) + 35 tRNA(Thr) + 3 tRNA(Trp) + 52 tRNA(Val) + 45 tRNA(Asp) + 45 tRNA (Glu) + PAS_chr2-1_0626_peptide  (cytoplasm)

15580. r_PAS_chr2-1_0628_peptide_translation
   1378 H2O + 689 ATP + 689 GTP + 21 L-Tyrosyl-tRNA(Tyr) + 19 L-Alanyl-tRNA(Ala) + 14 L-Arginyl-tRNA(Arg) + 17 L-Asparaginyl-tRNA(Asn) + 3 L-Cysteinyl-tRNA(Cys) + 16 L-Glutaminyl-tRNA(Gln) + 20 Glycyl-tRNA(Gly) + 4 L-Histidyl-tRNA(His) + 26 L-Isoleucyl-tRNA(Ile) + 37 L-Leucyl-tRNA(Leu) + 20 L-Lysine-tRNA (Lys) + 6 L-Methionyl-tRNA (Met) + 16 L-Phenylalanyl-tRNA(Phe) + 11 L-Prolyl-tRNA(Pro) + 29 L-Seryl-tRNA(Ser) + 20 L-Threonyl-tRNA(Thr) + 3 L-Tryptophanyl-tRNA(Trp) + 27 L-Valyl-tRNA(Val) + 23 L-Aspartyl-tRNA(Asp) + 12 L-Glutamyl-tRNA(Glu) -> 1378 H+ + 1378 Phosphate + 689 ADP + 689 GDP + 21 tRNA(Tyr) + 19 tRNA(Ala) + 14 tRNA(Arg) + 17 tRNA(Asn) + 3 tRNA(Cys) + 16 tRNA(Gln) + 20 tRNA(Gly) + 4 tRNA(His) + 26 tRNA(Ile) + 37 tRNA(Leu) + 20 tRNA(Lys) + 6 tRNA(Met) + 16 tRNA(Phe) + 11 tRNA(Pro) + 29 tRNA(Ser) + 20 tRNA(Thr) + 3 tRNA(Trp) + 27 tRNA(Val) + 23 tRNA(Asp) + 12 tRNA (Glu) + PAS_chr2-1_0628_peptide  (cytoplasm)

15581. r_PAS_chr2-1_0637_peptide_translation
   1502 H2O + 751 ATP + 751 GTP + 9 L-Tyrosyl-tRNA(Tyr) + 28 L-Alanyl-tRNA(Ala) + 22 L-Arginyl-tRNA(Arg) + 18 L-Asparaginyl-tRNA(Asn) + 5 L-Cysteinyl-tRNA(Cys) + 19 L-Glutaminyl-tRNA(Gln) + 34 Glycyl-tRNA(Gly) + 6 L-Histidyl-tRNA(His) + 23 L-Isoleucyl-tRNA(Ile) + 19 L-Leucyl-tRNA(Leu) + 19 L-Lysine-tRNA (Lys) + 8 L-Methionyl-tRNA (Met) + 14 L-Phenylalanyl-tRNA(Phe) + 23 L-Prolyl-tRNA(Pro) + 27 L-Seryl-tRNA(Ser) + 25 L-Threonyl-tRNA(Thr) + 33 L-Valyl-tRNA(Val) + 18 L-Aspartyl-tRNA(Asp) + 25 L-Glutamyl-tRNA(Glu) -> 1502 H+ + 1502 Phosphate + 751 ADP + 751 GDP + 9 tRNA(Tyr) + 28 tRNA(Ala) + 22 tRNA(Arg) + 18 tRNA(Asn) + 5 tRNA(Cys) + 19 tRNA(Gln) + 34 tRNA(Gly) + 6 tRNA(His) + 23 tRNA(Ile) + 19 tRNA(Leu) + 19 tRNA(Lys) + 8 tRNA(Met) + 14 tRNA(Phe) + 23 tRNA(Pro) + 27 tRNA(Ser) + 25 tRNA(Thr) + 33 tRNA(Val) + 18 tRNA(Asp) + 25 tRNA (Glu) + PAS_chr2-1_0637_peptide  (cytoplasm)

15582. r_PAS_chr2-1_0649_peptide_translation
   2182 H2O + 1091 ATP + 1091 GTP + 27 L-Tyrosyl-tRNA(Tyr) + 35 L-Alanyl-tRNA(Ala) + 21 L-Arginyl-tRNA(Arg) + 20 L-Asparaginyl-tRNA(Asn) + 9 L-Cysteinyl-tRNA(Cys) + 17 L-Glutaminyl-tRNA(Gln) + 42 Glycyl-tRNA(Gly) + 6 L-Histidyl-tRNA(His) + 44 L-Isoleucyl-tRNA(Ile) + 42 L-Leucyl-tRNA(Leu) + 19 L-Lysine-tRNA (Lys) + 14 L-Methionyl-tRNA (Met) + 50 L-Phenylalanyl-tRNA(Phe) + 20 L-Prolyl-tRNA(Pro) + 44 L-Seryl-tRNA(Ser) + 37 L-Threonyl-tRNA(Thr) + 16 L-Tryptophanyl-tRNA(Trp) + 41 L-Valyl-tRNA(Val) + 18 L-Aspartyl-tRNA(Asp) + 23 L-Glutamyl-tRNA(Glu) -> 2182 H+ + 2182 Phosphate + 1091 ADP + 1091 GDP + 27 tRNA(Tyr) + 35 tRNA(Ala) + 21 tRNA(Arg) + 20 tRNA(Asn) + 9 tRNA(Cys) + 17 tRNA(Gln) + 42 tRNA(Gly) + 6 tRNA(His) + 44 tRNA(Ile) + 42 tRNA(Leu) + 19 tRNA(Lys) + 14 tRNA(Met) + 50 tRNA(Phe) + 20 tRNA(Pro) + 44 tRNA(Ser) + 37 tRNA(Thr) + 16 tRNA(Trp) + 41 tRNA(Val) + 18 tRNA(Asp) + 23 tRNA (Glu) + PAS_chr2-1_0649_peptide  (cytoplasm)